lane122s000542_bin.1.s (franciscozorrilla/soil_auxo): Tyrosine, Tryptophan, and Phenylalanine Metabolism
Organism: an organism or community that the file does not name
18 reactions and 9 genes.
The model file names no subsystems; reactions are grouped by the subsystem or pathway that their identifiers have in BiGG, VMH, KEGG or MetaCyc, so a group may be only a fragment of its pathway.

- Chorismate + L-Glutamine => Anthranilate + L-Glutamate + H+ + Pyruvate in the cytosol. Anthranilate synthase (EC 4.1.3.27), encoded by NODE_2_length_640104_cov_155_374550_432.
- Anthranilate + 5-Phospho-alpha-D-ribose 1-diphosphate => Diphosphate + N-(5-Phospho-D-ribosyl)anthranilate in the cytosol. Anthranilate phosphoribosyltransferase (EC 2.4.2.18), no gene assigned.
- N-(5-Phospho-D-ribosyl)anthranilate => 1-(2-Carboxyphenylamino)-1-deoxy-D-ribulose 5-phosphate in the cytosol. Phosphoribosylanthranilate isomerase (irreversible) (EC 5.3.1.24), encoded by NODE_3_length_309738_cov_197_104995_89.
- 1-(2-Carboxyphenylamino)-1-deoxy-D-ribulose 5-phosphate + H+ => C'-(3-Indolyl)-glycerol 3-phosphate + CO2 + H2O in the cytosol. Indole-3-glycerol-phosphate synthase (EC 4.1.1.48), encoded by NODE_3_length_309738_cov_197_104995_89.
- C'-(3-Indolyl)-glycerol 3-phosphate => Glyceraldehyde 3-phosphate + Indole in the cytosol. Tryptophan synthase (indoleglycerol phosphate) (EC 4.1.2.8, 4.2.1.20), no gene assigned.
- H2O + L-Tryptophan <=> Indole + Ammonium + Pyruvate in the cytosol. Tryptophanase (L-tryptophan) (EC 4.1.99.1), no gene assigned.
- 2-Oxoglutarate + L-Phenylalanine <=> L-Glutamate + Phenylpyruvate in the cytosol. Phenylalanine transaminase (EC 2.6.1.1, 2.6.1.5, 2.6.1.57, 2.6.1.9), encoded by NODE_12_length_97434_cov_187_317070_52 or NODE_1_length_931149_cov_187_710032_396 or NODE_1_length_931149_cov_187_710032_726.
- 2-Oxoglutarate + L-Tyrosine <=> 3-(4-Hydroxyphenyl)pyruvate + L-Glutamate in the cytosol. Tyrosine transaminase (EC 2.6.1.1, 2.6.1.5, 2.6.1.57, 2.6.1.9), encoded by NODE_12_length_97434_cov_187_317070_52 or NODE_1_length_931149_cov_187_710032_396.
- 3-(4-Hydroxyphenyl)pyruvate + L-Glutamate => 2-Oxoglutarate + L-Tyrosine in the cytosol. Tyrosine transaminase  irreversible (EC 2.6.1.1, 2.6.1.5, 2.6.1.57, 2.6.1.9), encoded by NODE_1_length_931149_cov_187_710032_726.
- Chorismate => Prephenate in the cytosol. Chorismate mutase (EC 5.4.99.5), encoded by NODE_1_length_931149_cov_187_710032_472.
- NAD+ + Prephenate => 3-(4-Hydroxyphenyl)pyruvate + CO2 + NADH in the cytosol. Prephenate dehydrogenase (EC 1.3.1.12), encoded by NODE_10_length_131541_cov_145_015198_109 or NODE_1_length_931149_cov_187_710032_472.
- H+ + Prephenate => CO2 + H2O + Phenylpyruvate in the cytosol. Prephenate dehydratase (EC 4.2.1.51, 4.2.1.91), no gene assigned.
- D-Erythrose 4-phosphate + H2O + Phosphoenolpyruvate => 2-Dehydro-3-deoxy-D-arabino-heptonate 7-phosphate + Phosphate in the cytosol. 3-deoxy-D-arabino-heptulosonate 7-phosphate synthetase (EC 2.5.1.54), encoded by NODE_9_length_152742_cov_150_557764_94.
- 2-Dehydro-3-deoxy-D-arabino-heptonate 7-phosphate => 3-Dehydroquinate + Phosphate in the cytosol. 3-dehydroquinate synthase (EC 4.2.3.4), no gene assigned.
- 3-Dehydroquinate => 3-Dehydroshikimate + H2O in the cytosol. 3-dehydroquinate dehydratase, irreversible (EC 4.2.1.10), no gene assigned.
- 3-Dehydroshikimate + H+ + NADPH <=> NADP+ + Shikimate in the cytosol. Shikimate dehydrogenase (EC 1.1.1.25, 1.1.1.282), encoded by NODE_1_length_931149_cov_187_710032_323.
- ATP + Shikimate => ADP + H+ + Shikimate 5-phosphate in the cytosol. Shikimate kinase (EC 2.7.1.71), no gene assigned.
- Phosphoenolpyruvate + Shikimate 5-phosphate <=> 5-O-(1-Carboxyvinyl)-3-phosphoshikimate + Phosphate in the cytosol. 3-phosphoshikimate 1-carboxyvinyltransferase (EC 2.5.1.19), no gene assigned.

Genes: NODE_2_length_640104_cov_155_374550_432, NODE_1_length_931149_cov_187_710032_472, NODE_9_length_152742_cov_150_557764_94, NODE_3_length_309738_cov_197_104995_89, NODE_12_length_97434_cov_187_317070_52, NODE_1_length_931149_cov_187_710032_396, NODE_1_length_931149_cov_187_710032_726, NODE_10_length_131541_cov_145_015198_109, NODE_1_length_931149_cov_187_710032_323